iGC535_Pyruvate (abzuniga22/gem3): Folate Biosynthesis
Organism: Nitrosomonas europaea
5 reactions and 3 genes.

1. Dihydroneopterin aldolase
   Dihydroneopterin → 2 Amino 4 hydroxy 6 hydroxymethyl 7 8 dihydropteridine + Glycolaldehyde  (cytosol)
   Genes: ALW85_RS01155

2. Dihydropteroate synthase
   2 Amino 4 hydroxy 6 hydroxymethyl 7 8 dihydropteridine + 4-Aminobenzoate → Dihydropteroate + H2O  (cytosol)
   Genes: ALW85_RS02795

3. Dihydropteroate synthase, EC 2.5.1.15
   4-Aminobenzoate + 6-hydroxymethyl-dihydropterin pyrophosphate → Dihydropteroate + Diphosphate  (cytosol)
   Genes: ALW85_RS02795

4. Geranyltranstransferase, EC 2.5.1.10
   Geranyl diphosphate + Isopentenyl diphosphate → Farnesyl diphosphate + Diphosphate  (cytosol)
   Genes: ALW85_RS06025

5. Farnesyltranstransferase, EC 2.5.1.29
   Farnesyl diphosphate + Isopentenyl diphosphate → Geranylgeranyl diphosphate + Diphosphate  (cytosol)
   Genes: ALW85_RS06025

Genes: ALW85_RS01155, ALW85_RS02795, ALW85_RS06025